One subsystem of NP_bin_35_pep (JianfengLiu1/Biohydrogen_GEMs_iMeta), a genome-scale metabolic model of an organism or community that the file does not name: 10 reactions and 12 genes.
The model file names no subsystems; reactions are grouped by the subsystem or pathway that their identifiers have in BiGG, VMH, KEGG or MetaCyc, so a group may be only a fragment of its pathway.

1. Phosphoribosylpyrophosphate synthetase, EC 2.7.6.1
   ATP + Alpha-D-Ribose 5-phosphate <=> AMP + H+ + 5-Phospho-alpha-D-ribose 1-diphosphate  (cytosol)
   Genes: NP_bin_35_GM000340 or NP_bin_35_GM002680

2. ATP phosphoribosyltransferase, EC 2.4.2.17
   ATP + 5-Phospho-alpha-D-ribose 1-diphosphate => Diphosphate + 1-(5-Phosphoribosyl)-ATP  (cytosol)
   Genes: NP_bin_35_GM002700

3. Phosphoribosyl-ATP pyrophosphatase, EC 3.6.1.31
   H2O + 1-(5-Phosphoribosyl)-ATP => H+ + Diphosphate + 1-(5-Phosphoribosyl)-AMP  (cytosol)
   Genes: NP_bin_35_GM000647 or NP_bin_35_GM000648

4. Phosphoribosyl-AMP cyclohydrolase, EC 3.5.4.19
   H2O + 1-(5-Phosphoribosyl)-AMP => 1-(5-Phosphoribosyl)-5-[(5-phosphoribosylamino)methylideneamino]imidazole-4-carboxamide  (cytosol)
   Genes: NP_bin_35_GM000648

5. 1-(5-phosphoribosyl)-5-[(5-phosphoribosylamino)methylideneamino)imidazole-4-carboxamide isomerase, EC 5.3.1.16
   1-(5-Phosphoribosyl)-5-[(5-phosphoribosylamino)methylideneamino]imidazole-4-carboxamide <=> 5-[(5-phospho-1-deoxyribulos-1-ylamino)methylideneamino]-1-(5-phosphoribosyl)imidazole-4-carboxamide  (cytosol)
   Genes: NP_bin_35_GM002706

6. Imidazole-glycerol-3-phosphate synthase, EC 2.4.2.-, 4.1.3.-
   L-Glutamine + 5-[(5-phospho-1-deoxyribulos-1-ylamino)methylideneamino]-1-(5-phosphoribosyl)imidazole-4-carboxamide => 5-Amino-1-(5-Phospho-D-ribosyl)imidazole-4-carboxamide + D-erythro-1-(Imidazol-4-yl)glycerol 3-phosphate + L-Glutamate + H+  (cytosol)
   Genes: NP_bin_35_GM001167 or NP_bin_35_GM002705 or (NP_bin_35_GM001167 and NP_bin_35_GM002705)

7. Imidazoleglycerol-phosphate dehydratase, EC 4.2.1.19
   D-erythro-1-(Imidazol-4-yl)glycerol 3-phosphate => H2O + 3-(Imidazol-4-yl)-2-oxopropyl phosphate  (cytosol)
   Genes: NP_bin_35_GM002703

8. Histidinol-phosphate transaminase, EC 2.6.1.9
   L-Glutamate + 3-(Imidazol-4-yl)-2-oxopropyl phosphate => 2-Oxoglutarate + L-Histidinol phosphate  (cytosol)
   Genes: NP_bin_35_GM001116 or NP_bin_35_GM002702

9. Histidinol-phosphatase, EC 3.1.3.15
   H2O + L-Histidinol phosphate => L-Histidinol + Phosphate  (cytosol)

10. Histidinol dehydrogenase, EC 1.1.1.23
   H2O + L-Histidinol + 2 NAD+ => 3 H+ + L-Histidine + 2 NADH  (cytosol)
   Genes: NP_bin_35_GM002701

Subsystem: Histidine metabolism